Pseudomonas_aeruginosa_RSW8_SEED_model (liaochen1988/Source_code_for_Pseudomonas_Metabolomics_Paper): Primary bile acid biosynthesis
Organism: Pseudomonas aeruginosa
7 reactions and 10 genes.
The model file names no subsystems; reactions are grouped by the subsystem or pathway that their identifiers have in BiGG, VMH, KEGG or MetaCyc, so a group may be only a fragment of its pathway.

1. chenodeoxycholoyltaurine amidohydrolase (rxn02796_c0), EC 3.5.1.24, 3.5.1.74
   H2O + Taurochenodeoxycholate ⇌ Taurine + Chenodiol  (cytosol_0)
   Genes: fig|287.6647.peg.5866 or fig|287.6647.peg.6584 or fig|287.6647.peg.6529 or fig|287.6647.peg.4968

2. Taurocholate amidohydrolase (rxn02015_c0), EC 3.5.1.24
   H2O + Taurocholate ⇌ Taurine + Cholate  (cytosol_0)
   Genes: fig|287.6647.peg.4968 or fig|287.6647.peg.5866 or fig|287.6647.peg.6584 or fig|287.6647.peg.6529

3. choloyl-CoA hydrolase (rxn05049_c0), EC 3.1.2.27
   H2O + Choloyl-CoA ⇌ CoA + 2 H+ + Cholate  (cytosol_0)
   Genes: fig|287.6647.peg.5034

4. Glycocholate amidohydrolase (rxn04068_c0), EC 3.5.1.24
   H2O + Glycocholate ⇌ Glycine + Cholate  (cytosol_0)
   Genes: fig|287.6647.peg.4968 or fig|287.6647.peg.6584 or fig|287.6647.peg.6529 or fig|287.6647.peg.5866

5. Glycochenodeoxycholate amidohydrolase (rxn02795_c0), EC 3.5.1.24
   H2O + Glycochenodeoxycholate ⇌ Glycine + Chenodiol  (cytosol_0)
   Genes: fig|287.6647.peg.5866 or fig|287.6647.peg.6584 or fig|287.6647.peg.6529 or fig|287.6647.peg.4968

6. 3alpha 7alpha 12alpha 24 tetrahydroxy 5beta cholestanoyl CoA NAD oxidoreductase (rxn03289_c0), EC 1.1.1.35
   NAD + 3alpha,7alpha,12alpha,24-Tetrahydroxy-5beta-cholestanoyl-CoA ⇌ NADH + H+ + 3alpha,7alpha,12alpha-Trihydroxy-5beta-24-oxocholestanoyl-CoA  (cytosol_0)
   Genes: fig|287.6647.peg.3994 or fig|287.6647.peg.4107 or fig|287.6647.peg.2977 or fig|287.6647.peg.2136 or fig|287.6647.peg.6190

7. 3alpha 7alpha 24 trihydroxy 5beta cholestanoyl CoA NAD oxidoreductase (rxn03287_c0), EC 1.1.1.35
   NAD + 3alpha,7alpha,24-Trihydroxy-5beta-cholestanoyl-CoA ⇌ NADH + H+ + 3alpha,7alpha-Dihydroxy-5beta-24-oxocholestanoyl-CoA  (cytosol_0)
   Genes: fig|287.6647.peg.4107 or fig|287.6647.peg.2977 or fig|287.6647.peg.6190 or fig|287.6647.peg.2136 or fig|287.6647.peg.3994